Glycine, serine and threonine metabolism in Rickettsia slovaca str. D-CWPP
Subsystem of Path2Models BMID000000141898, a genome-scale metabolic model of Rickettsia slovaca str. D-CWPP. It holds 10 reactions and 8 genes.
The model assigns no subsystems; reactions are grouped by the KEGG pathway of their KEGG reaction, so a group may be only a fragment of its pathway. Arrows are two-way because the pipeline did not curate directions.

1. ATP:L-aspartate 4-phosphotransferase, EC 2.7.2.4
   ATP + L-aspartate(1-) <-> 4-phosphonato-L-aspartic acid(2-) + ADP  (intracellular)
   Genes: MC3_06500

2. L-Aspartate-4-semialdehyde:NADP+ oxidoreductase (phosphorylating), EC 1.2.1.11
   H(+) + 4-phosphonato-L-aspartic acid(2-) + NADPH <-> L-aspartate 4-semialdehyde + NADP(+) + phosphate  (intracellular)
   Genes: MC3_02440

3. L-threonine ammonia-lyase (2-oxobutanoate-forming), EC 4.3.1.19
   NH4(+) + 2-oxobutanoate <-> L-threonine zwitterion  (intracellular)
   Genes: MC3_03535

4. dihydrolipoylprotein:NAD+ oxidoreductase, EC 1.8.1.4
   H(+) + NADH(2-) + lipoylprotein <-> dihydrolipoylprotein + NAD(+)  (intracellular)
   Genes: MC3_04300 or MC3_06860

5. S-aminomethyldihydrolipoylprotein:(6S)-tetrahydrofolate aminomethyltransferase (ammonia-forming), EC 2.1.2.10
   NH4(+) + dihydrolipoylprotein + (6R)-5,10-methylenetetrahydrofolate <-> (6S)-5,6,7,8-tetrahydrofolate + S(8)-aminomethyldihydrolipoylprotein  (intracellular)
   Genes: MC3_06425

6. 5,10-Methylenetetrahydrofolate:glycine hydroxymethyltransferase, EC 2.1.2.1
   (6R)-5,10-methylenetetrahydrofolate + H2O + glycine <-> L-serine + (6S)-5,6,7,8-tetrahydrofolate  (intracellular)
   Genes: MC3_06425

7. L-serine ammonia-lyase, EC 4.2.1.13, 4.3.1.15, 4.3.1.17, 4.3.1.19
   NH4(+) + pyruvate <-> L-serine  (intracellular)
   Genes: MC3_03535

8. CDP-diacylglycerol:L-serine 3-phosphatidyltransferase, EC 2.7.8.8
   H(+) + CMP + 3-sn-phosphatidyl-L-serine <-> a CDP-diacylglycerol + L-serine  (intracellular)
   Genes: MC3_01880

9. L-Serine:glyoxylate aminotransferase, EC 2.6.1.45
   L-serine + glyoxylate <-> glycine + 3-hydroxypyruvate  (intracellular)
   Genes: MC3_06425

10. succinyl-CoA:glycine C-succinyltransferase (decarboxylating), EC 2.3.1.37
   H(+) + glycine + succinyl-CoA(5-) <-> CoA + CO(2) + 5-aminolevulinate  (intracellular)
   Genes: MC3_07225